ectocyc (bioasp/meneco): Glycolysis / Gluconeogenesis
Organism: an organism or community that the file does not name
4 reactions.
The model file names no subsystems; reactions are grouped by the subsystem or pathway that their identifiers have in BiGG, VMH, KEGG or MetaCyc, so a group may be only a fragment of its pathway.

reaction | equation | compartment | EC | gene rule | PMID
D-Glyceraldehyde-3-phosphate:NAD+ oxidoreductase(phosphorylating) | NAD(P)+: + D-glyceraldehyde-3-phosphate: C3H5O6P + phosphate: HO4P <=> NAD(P)H: + 1,3-bisphospho-D-glycerate: C3H4O10P2 + H+: H | CCO-CYTOSOL | - | - | -
pyruvate:thiamin diphosphate acetaldehydetransferase | H+: H + pyruvate: C3H3O3 + thiamin diphosphate: C12H16N4O7P2S => 2-(alpha-hydroxyethyl)thiamine diphosphate: C14H20N4O8P2S + CO2: CO2 | CCO-CYTOSOL | - | - | -
alpha-D-Glucose 6-phosphate ketol-isomerase | alpha-D-glucose 6-phosphate: C6H11O9P <=> beta-D-glucose-6-phosphate: C6H11O9P | CCO-CYTOSOL | - | - | -
RXN-6182 | alpha-D-glucose 6-phosphate: C6H11O9P => D-fructose-6-phosphate: C6H11O9P | CCO-CYTOSOL | - | - | -